One subsystem of TRUNC_050 (petemeng/metagenomics-best-practices), a genome-scale metabolic model of an organism or community that the file does not name: 4 reactions and 3 genes.

1. 3-aminopropanal:NAD+ oxidoreductase, EC 1.2.1.3
   2 H+ + NADH + beta-Alanine <-> H2O + NAD + 3-Aminopropanal  (cytosol)
   Genes: TRUNC_050__k141_48685_4
   KEGG R00904; MetaNetX MNXR95748

2. 4-aminobutanal:NAD+ 1-oxidoreductase, EC 1.2.1.3
   H2O + NAD + 4-Aminobutanal -> 2 H+ + NADH + GABA  (cytosol)
   Genes: TRUNC_050__k141_48685_4
   KEGG R02549; MetaNetX MNXR95191

3. rxn05118, EC 2.6.1.82
   4-Aminobutanal <-> H2O + 1-Pyrroline  (cytosol)
   Genes: TRUNC_050__k141_26498_12 or TRUNC_050__k141_50134_84
   KEGG R07408; MetaNetX MNXR103470

4. 1-pyrroline dehydrogenase, EC 1.2.1.19
   2 H2O + NAD + 1-Pyrroline -> 2 H+ + NADH + GABA  (cytosol)
   Genes: TRUNC_050__k141_48685_4
   MetaNetX MNXR114986

Subsystem: putrescine degradation IV